Cell cycle - Caulobacter - Tardiphaga sp. vice154
KEGG pathway tarv04112
Organism: Tardiphaga sp. vice154 (Prokaryotes > Bacteria > Alphaproteobacteria > Tardiphaga)
Genes are placed on KEGG's reference pathway by orthology. The organism may not use every step.
Only part of this genome's gene assignments is listed here.
Class: Cellular Processes > Cell growth and death

Cell cycle progression of Caulobacter crescentus is implemented by an elaborate transcriptional regulatory network. During the life cycle, Caulobacter divides asymmetrically producing two distinct cell types with specialized development programs. The sessile stalked cell immediately initiates a new round of division cycle, whereas the motile swarmer cell remains in the G1 phase for a defined interval before differentiating into the stalked cell and entering into the S phase. The division process is centered around three master regulator proteins, DnaA, GcrA, and CtrA. DnaA and GcrA together drive the synthesis of proteins needed to complete DNA replication. CtrA controls the transcription of a diverse group of genes, which are required for essential morphological, metabolic, and cell cycle events.

## Interactions and regulation (reference wiring, genes placed by orthology)
* FIU28_10765 [divJ] activates FIU28_15815 [divK] by phosphorylation.
* FIU28_15815 [divK] inhibits FIU28_09685 [cckA].
* FIU28_09685 [cckA] activates FIU28_08250 [chpT] by phosphorylation.

## Genes
* dnaA (FIU28_00005): (GenBank) chromosomal replication initiator protein DnaA [K02313]
* murG (FIU28_09360): UDP-N-acetylglucosamine--N-acetylmuramyl-(pentapeptide) pyrophosphoryl-undecaprenol N-acetylglucosamine transferase [K02563; EC 2.4.1.227]
* ftsZ (FIU28_09405): (GenBank) cell division protein FtsZ [K03531]
* clpX (FIU28_12385): ATP-dependent Clp protease ATP-binding subunit ClpX [K03544]
* ftsW (FIU28_09355): (GenBank) putative lipid II flippase FtsW [K03588; EC 2.4.99.28]
* FIU28_09395: FtsQ-type POTRA domain-containing protein [K03589]
* ftsA (FIU28_09400): (GenBank) cell division protein FtsA [K03590]
* FIU28_10765: PAS domain S-box protein [K11357; EC 2.7.13.3]
* FIU28_15815: response regulator [K11443]
* rseP (FIU28_12695): regulator of sigma E protease [K11749; EC 3.4.24.-]
* FIU28_09685: response regulator [K13587; EC 2.7.13.3]
* FIU28_08250: histidine phosphotransferase [K13588]
